Achromobacter xylosoxidans PCF1_G1423 (cristalzucsd/Achromobacter_xylosoxidans): Arginine and proline metabolism
Organism: Achromobacter xylosoxidans
35 reactions and 32 genes.
The model file names no subsystems; reactions are grouped by the subsystem or pathway that their identifiers have in BiGG, VMH, KEGG or MetaCyc, so a group may be only a fragment of its pathway.

- N2-Acetyl-L-ornithine + H2O -> Acetate + Ornithine in the cytoplasm. Acetylornithine deacetylase (EC 3.5.1.16, 3.5.1.14), encoded by fig|222.448.peg.4683 or fig|222.448.peg.5198. Rhea 15941, 15942; KEGG R00669; MetaNetX MNXR95377.
- Carbamoyl phosphate + Ornithine <-> L-Citrulline + H+ + Phosphate in the cytoplasm. Ornithine carbamoyltransferase (EC 2.1.3.3), encoded by fig|222.448.peg.6614. Rhea 19514, 19516; KEGG R01398; MetaNetX MNXR102137.
- L-Citrulline + L-Aspartate + ATP -> H+ + N(omega)-(L-Arginino)succinate + Diphosphate + AMP in the cytoplasm. Argininosuccinate synthase (EC 6.3.4.5), encoded by fig|222.448.peg.6608. Rhea 10933, 10935; KEGG R01954; MetaNetX MNXR138060.
- N(omega)-(L-Arginino)succinate <-> L-Arginine + Fumarate in the cytoplasm. Argininosuccinate lyase (EC 4.3.2.1), encoded by fig|222.448.peg.544 or fig|222.448.peg.3845. Rhea 24021, 24020; KEGG R01086; MetaNetX MNXR138059.
- H+ + L-Arginine -> Agmatine + CO2 in the cytoplasm. Arginine decarboxylase (EC 4.1.1.19), encoded by fig|222.448.peg.3771. Rhea 17641, 17642; KEGG R00566; MetaNetX MNXR95940.
- H2O + Agmatine -> Urea + Putrescine in the cytoplasm. Agmatinase (EC 3.5.3.11), encoded by fig|222.448.peg.4866. Rhea 13929, 13931; KEGG R01157; MetaNetX MNXR95554.
- 2-Oxoglutarate + Putrescine -> 4-Aminobutanal + L-Glutamate in the cytoplasm. Putrescine Transaminase (EC 2.6.1.29, 2.6.1.82), encoded by fig|222.448.peg.6615. Rhea 23817, 23819; KEGG R01155; MetaNetX MNXR103337.
- 4-Aminobutanal + NAD+ + H2O -> 2 H+ + 4-Aminobutanoate + NADH in the cytoplasm. Aminobutyraldehyde dehydrogenase (EC 1.2.1.19, 1.2.1.3, 1.2.1.-), encoded by fig|222.448.peg.31. Rhea 19108, 19105; KEGG R02549; MetaNetX MNXR95191.
- 2-Oxoglutarate + 4-Aminobutanoate -> L-Glutamate + Succinic semialdehyde in the cytoplasm. 4-aminobutyrate transaminase (EC 2.6.1.19), encoded by fig|222.448.peg.2604. Rhea 23353, 23352; KEGG R01648; MetaNetX MNXR95186.
- 2-Oxoglutarate + N2-Acetyl-L-ornithine <-> N-Acetyl-L-glutamate 5-semialdehyde + L-Glutamate in the cytoplasm. Acetylornithine transaminase (EC 2.6.1.11), encoded by fig|222.448.peg.4642 or fig|222.448.peg.6615. Rhea 18051, 18050; KEGG R02283; MetaNetX MNXR95388.
- N-Acetyl-L-glutamate 5-semialdehyde + Phosphate + NADP+ <-> H+ + NADPH + N-Acetyl-L-glutamyl 5-phosphate in the cytoplasm. N-acetyl-g-glutamyl-phosphate reductase (EC 1.2.1.38), encoded by fig|222.448.peg.5302 or fig|222.448.peg.939 or fig|222.448.peg.939. Rhea 21590, 21591; KEGG R03443; MetaNetX MNXR95530.
- Acetyl-CoA + L-Glutamate -> H+ + N-Acetyl-L-glutamate + CoA in the cytoplasm. N-acetylglutamate synthase (EC 2.3.1.1), encoded by fig|222.448.peg.6654 or fig|222.448.peg.6654. Rhea 24295, 24292; KEGG R00259; MetaNetX MNXR95259.
- ATP + N-Acetyl-L-glutamate -> ADP + N-Acetyl-L-glutamyl 5-phosphate in the cytoplasm. Acetylglutamate kinase (EC 2.7.2.8), encoded by fig|222.448.peg.4176. Rhea 14632, 14631; KEGG R02649; MetaNetX MNXR95256.
- ATP + L-Glutamate -> ADP + L-Glutamate 5-phosphate in the cytoplasm. Glutamate 5-kinase (EC 2.7.2.11), encoded by fig|222.448.peg.4083. Rhea 14878, 14880; KEGG R00239; MetaNetX MNXR100277.
- H+ + NADPH + L-Glutamate 5-phosphate -> Phosphate + NADP+ + L-Glutamate 5-semialdehyde in the cytoplasm. Glutamate-5-semialdehyde dehydrogenase (EC 1.2.1.41), encoded by fig|222.448.peg.2998. Rhea 19541, 19543; KEGG R03313; MetaNetX MNXR99896.
- L-Glutamate 5-semialdehyde -> H+ + 1-Pyrroline-5-carboxylate + H2O in the cytoplasm. L-glutamate 5-semialdehyde dehydratase (spontaneous), spontaneous (no gene). Rhea 28237, 28234; KEGG R03314; MetaNetX MNXR99897.
- NAD+ + 1-Pyrroline-5-carboxylate + 2 H2O -> H+ + L-Glutamate + NADH in the cytoplasm. 1-pyrroline-5-carboxylate dehydrogenase (EC 1.5.1.12, 1.2.1.88), encoded by fig|222.448.peg.2191. Rhea 16417, 16418; KEGG R00707; MetaNetX MNXR102301.
- 2 H+ + 1-Pyrroline-5-carboxylate + NADPH -> NADP+ + L-Proline in the cytoplasm. Pyrroline-5-carboxylate reductase (EC 1.5.1.2), encoded by fig|222.448.peg.1258 or fig|222.448.peg.3943. Rhea 14111, 14112; KEGG R01251; MetaNetX MNXR102302.
- Ubiquinone-8 + L-Proline -> H+ + Ubiquinol-8 + 1-Pyrroline-5-carboxylate in the cytoplasm. Proline dehydrogenase (q8), encoded by fig|222.448.peg.2191.
- NAD+ + H2O + Succinic semialdehyde -> 2 H+ + Succinate + NADH in the cytoplasm. Succinate-semialdehyde dehydrogenase (NAD) (EC 1.2.1.16, 1.2.1.24), encoded by fig|222.448.peg.2605. Rhea 13218, 13219; KEGG R00713; MetaNetX MNXR104540.
- NADP+ + H2O + Succinic semialdehyde -> 2 H+ + Succinate + NADPH in the cytoplasm. Succinate-semialdehyde dehydrogenase (NADP) (EC 1.2.1.79, 1.2.1.16), encoded by fig|222.448.peg.2605. Rhea 13216, 13215; KEGG R00714; MetaNetX MNXR104541.
- H+ + NADH + Succinic semialdehyde <-> Gamma-hydroxybutyrate + NAD+ in the cytoplasm. Gamma-hydroxybutyrate dehydrogenase (NADH) (EC 1.1.1.61), encoded by fig|222.448.peg.738. Rhea 23948, 23950; KEGG R01644; MetaNetX MNXR100140.
- S-Adenosylmethioninamine + Putrescine -> H+ + 5-Methylthioadenosine + Spermidine in the cytoplasm. Spermidine synthase (EC 2.5.1.16), encoded by fig|222.448.peg.2937. Rhea 12724, 12721; KEGG R01920; MetaNetX MNXR95860.
- Acetyl-CoA + Spermidine -> H+ + N1-Acetylspermidine + CoA in the cytoplasm. Spermidine acetyltransferase (EC 2.3.1.57), encoded by fig|222.448.peg.526. Rhea 28153, 28151; MetaNetX MNXR104491.
- Acetyl-CoA + Spermidine -> H+ + N8-Acetylspermidine + CoA in the cytoplasm. Spermidine acetyltransferase (N8) (EC 2.6.1.29, 2.3.1.57), encoded by fig|222.448.peg.526. Rhea 28272, 28273; MetaNetX MNXR104492.
- Reduced glutathione + ATP + Spermidine -> H+ + ADP + Phosphate + Glutathionylspermidine in the cytoplasm. Glutathionylspermidine synthetase (EC 6.3.1.8, 6.3.1.9), encoded by fig|222.448.peg.5140. Rhea 21272, 21273; KEGG R01917; MetaNetX MNXR100438.
- Glutathionylspermidine + H2O -> Reduced glutathione + Spermidine in the cytoplasm. Glutathionylspermidine amidase (EC 3.5.1.-, 3.5.1.78), encoded by fig|222.448.peg.5140. Rhea 17175, 17173; KEGG R01918; MetaNetX MNXR100437.
- H+ + Ornithine -> Putrescine + CO2 in the cytoplasm. Ornithine Decarboxylase (EC 4.1.1.17), encoded by fig|222.448.peg.3771. Rhea 22964, 22967; KEGG R00670; MetaNetX MNXR102209.
- 2-Oxoglutarate + N2-Succinyl-L-ornithine -> N2-Succinyl-L-glutamate 5-semialdehyde + L-Glutamate in the cytoplasm. Succinylornithine transaminase (EC 2.6.1.81), encoded by fig|222.448.peg.4642. Rhea 16954, 16953; KEGG R04217; MetaNetX MNXR104477.
- N2-Succinyl-L-glutamate 5-semialdehyde + NAD+ + H2O -> 2 H+ + N2-Succinyl-L-glutamate + NADH in the cytoplasm. Succinylglutamic semialdehyde dehydrogenase (EC 1.2.1.71), encoded by fig|222.448.peg.4917. Rhea 10813, 10812; KEGG R05049; MetaNetX MNXR104368.
- 2 ATP + L-Glutamine + Bicarbonate + H2O -> 2 H+ + 2 ADP + Phosphate + L-Glutamate + Carbamoyl phosphate in the cytoplasm. Carbamoyl-phosphate synthase (glutamine-hydrolysing) (EC 6.3.5.5), encoded by fig|222.448.peg.3097 and fig|222.448.peg.3098. Rhea 18635, 18633; KEGG R00575; MetaNetX MNXR96485.
- H+ + L-Arginine -> Agmatine + CO2 in the periplasm. Arginine decarboxylase (EC 4.1.1.19), encoded by fig|222.448.peg.3771. Rhea 17641, 17642; KEGG R00566; MetaNetX MNXR95940.
- L-Prolinylglycine + H2O -> Glycine + L-Proline in the cytoplasm. Aminopeptidase (pro-gly), encoded by fig|222.448.peg.6430 or fig|222.448.peg.6087. Rhea 28802, 28799; MetaNetX MNXR95829.
- H+ + S-Adenosyl-L-methionine -> S-Adenosylmethioninamine + CO2 in the cytoplasm. Adenosylmethionine decarboxylase (EC 4.1.1.50), encoded by fig|222.448.peg.2932. Rhea 15982, 15983; KEGG R00178; MetaNetX MNXR95455.
- 1,5-Diaminopentane + S-Adenosylmethioninamine -> H+ + 5-Methylthioadenosine + N-3-aminopropyl-1,5-diaminopentane in the cytoplasm. Aminopropylcadaverine synthase (EC 2.5.1.16), encoded by fig|222.448.peg.2937. Rhea 33387, 33389; KEGG R08359; MetaNetX MNXR95867.

Genes: fig|222.448.peg.2998, fig|222.448.peg.6615, fig|222.448.peg.2604, fig|222.448.peg.2605, fig|222.448.peg.3771, fig|222.448.peg.5302, fig|222.448.peg.939, fig|222.448.peg.2937, fig|222.448.peg.4683, fig|222.448.peg.5198, fig|222.448.peg.2191, fig|222.448.peg.526, fig|222.448.peg.1258, fig|222.448.peg.3943, fig|222.448.peg.6614, fig|222.448.peg.4642, fig|222.448.peg.4917, fig|222.448.peg.544, fig|222.448.peg.3845, fig|222.448.peg.3097, fig|222.448.peg.3098, fig|222.448.peg.4176, fig|222.448.peg.31, fig|222.448.peg.6654, fig|222.448.peg.6430, fig|222.448.peg.6087, fig|222.448.peg.738, fig|222.448.peg.6608, fig|222.448.peg.5140, fig|222.448.peg.4083, fig|222.448.peg.4866, fig|222.448.peg.2932